Cholesterol metabolism in Enterococcus faecium E1293
Subsystem of AGORA2 Enterococcus faecium E1293, a genome-scale metabolic model of Enterococcus faecium E1293, version 2.01. It holds 4 reactions and 4 genes.

1. Dimethylallyltranstransferase, EC 2.5.1.1
   Dimethylallyl diphosphate + Isopentenyl diphosphate → Geranyl diphosphate + Diphosphate  (cytosol)
   Genes: unknown genes and OGY_RS12675 and unknown gene
   Rhea 22411; KEGG R01658; MetaNetX MNXR97512

2. Geranyltranstransferase, EC 2.5.1.10
   Geranyl diphosphate + Isopentenyl diphosphate → Farnesyl diphosphate + Diphosphate  (cytosol)
   Genes: unknown gene and OGY_RS12675 and unknown genes
   Rhea 19364; KEGG R02003; MetaNetX MNXR99634

3. Farnesyltranstransferase, EC 2.5.1.29
   Farnesyl diphosphate + Isopentenyl diphosphate → 2-trans,6-trans,10-trans-geranylgeranyl diphosphate(3-) + Diphosphate  (cytosol)
   Genes: OGY_RS16250 or OGY_RS16245
   MetaNetX MNXR55435

4. Farnesyltranstransferase (Trans, Trans, Cis-Geranylgeranyl Diphosphate-Generating), EC 2.5.1.-
   Farnesyl diphosphate + Isopentenyl diphosphate → Diphosphate + trans,trans,cis-Geranylgeranyl diphosphate  (cytosol)
   Genes: OGY_RS08820
   MetaNetX MNXR99666

Genes: OGY_RS12675, OGY_RS16250, OGY_RS16245, OGY_RS08820